Terpenoid backbone biosynthesis in an organism or community that the file does not name
Subsystem of CL_bin_1_pep (JianfengLiu1/Biohydrogen_GEMs_iMeta), a genome-scale metabolic model of an organism or community that the file does not name. It holds 3 reactions and 2 genes.
The model file names no subsystems; reactions are grouped by the subsystem or pathway that their identifiers have in BiGG, VMH, KEGG or MetaCyc, so a group may be only a fragment of its pathway.

1. 2C-methyl-D-erythritol 2,4 cyclodiphosphate dehydratase
   2-C-methyl-D-erythritol 2,4-cyclodiphosphate + Nicotinamide adenine dinucleotide phosphate - reduced -> 1-hydroxy-2-methyl-2-(E)-butenyl 4-diphosphate + H2O + Nicotinamide adenine dinucleotide phosphate  (cytosol)
   Genes: CL_bin_1_GM001408

2. 1-hydroxy-2-methyl-2-(E)-butenyl 4-diphosphate reductase (dmpp), EC 1.17.1.2
   1-hydroxy-2-methyl-2-(E)-butenyl 4-diphosphate + H+ + Nicotinamide adenine dinucleotide phosphate - reduced -> Dimethylallyl diphosphate + H2O + Nicotinamide adenine dinucleotide phosphate  (cytosol)
   Genes: CL_bin_1_GM000925

3. 1-hydroxy-2-methyl-2-(E)-butenyl 4-diphosphate reductase (ipdp), EC 1.17.1.2
   1-hydroxy-2-methyl-2-(E)-butenyl 4-diphosphate + H+ + Nicotinamide adenine dinucleotide phosphate - reduced -> H2O + Isopentenyl diphosphate + Nicotinamide adenine dinucleotide phosphate  (cytosol)
   Genes: CL_bin_1_GM000925

Genes: CL_bin_1_GM000925, CL_bin_1_GM001408